AGORA 1.03 Salmonella enterica enterica sv Typhimurium LT2: Others
Organism: Salmonella enterica enterica sv Typhimurium LT2
6 reactions and 6 genes.

- L-Carnitinyl-CoA <=> crotonobetainyl-CoA + H2O in the cytosol. Carnityl-CoA dehydratse (EC 4.2.1.149), encoded by 99287.1.peg.70.
- 2,3-Dihydroxybenzoate + ATP + H+ => (2,3-Dihydroxybenzoyl)adenylate + Diphosphate in the cytosol. 2,3-dihydroxybenzoate adenylate synthase (EC 2.7.7.58), encoded by 99287.1.peg.576.
- NADP+ + Protein dithiol <=> H+ + NADPH + Protein disulfide in the cytosol. NADPH protein-disulfide oxidoreductase, encoded by 99287.1.peg.4160.
- 5-Hydroxyisourate + H2O <=> (R)-Allantoin + CO2 in the cytosol. RE3351C, no gene assigned.
- Ubiquinone-8 + Tricarballylate => cis-Aconitate + Ubiquinol-8 in the cytosol. Tricarballylate oxidase, encoded by 99287.1.peg.663 and 99287.1.peg.664.
- H2O + Peptide-L-methionine + Oxidized thioredoxin <=> Peptide-L-methionine (R)-S-oxide + Reduced thioredoxin in the cytosol. Peptide-methionine thioredoxin-disulfide S-oxidoreductase, encoded by 99287.1.peg.1249.